Reactions with no subsystem in Komagataella phaffii GS115 (part 100 of 129)
Subsystem of modelPP_Amylase (edkerk/pcSecYeastSpecies), a genome-scale metabolic model of Komagataella phaffii GS115. It holds 18092 reactions and 849 genes.

15778. r_PAS_chr3_0176_peptide_translation
   1718 H2O + 859 ATP + 859 GTP + 10 L-Tyrosyl-tRNA(Tyr) + 45 L-Alanyl-tRNA(Ala) + 11 L-Arginyl-tRNA(Arg) + 24 L-Asparaginyl-tRNA(Asn) + 7 L-Cysteinyl-tRNA(Cys) + 12 L-Glutaminyl-tRNA(Gln) + 37 Glycyl-tRNA(Gly) + 3 L-Histidyl-tRNA(His) + 28 L-Isoleucyl-tRNA(Ile) + 35 L-Leucyl-tRNA(Leu) + 29 L-Lysine-tRNA (Lys) + 10 L-Methionyl-tRNA (Met) + 15 L-Phenylalanyl-tRNA(Phe) + 13 L-Prolyl-tRNA(Pro) + 38 L-Seryl-tRNA(Ser) + 29 L-Threonyl-tRNA(Thr) + 3 L-Tryptophanyl-tRNA(Trp) + 32 L-Valyl-tRNA(Val) + 27 L-Aspartyl-tRNA(Asp) + 21 L-Glutamyl-tRNA(Glu) -> 1718 H+ + 1718 Phosphate + 859 ADP + 859 GDP + 10 tRNA(Tyr) + 45 tRNA(Ala) + 11 tRNA(Arg) + 24 tRNA(Asn) + 7 tRNA(Cys) + 12 tRNA(Gln) + 37 tRNA(Gly) + 3 tRNA(His) + 28 tRNA(Ile) + 35 tRNA(Leu) + 29 tRNA(Lys) + 10 tRNA(Met) + 15 tRNA(Phe) + 13 tRNA(Pro) + 38 tRNA(Ser) + 29 tRNA(Thr) + 3 tRNA(Trp) + 32 tRNA(Val) + 27 tRNA(Asp) + 21 tRNA (Glu) + PAS_chr3_0176_peptide  (cytoplasm)

15779. r_PAS_chr3_0177_peptide_translation
   1178 H2O + 589 ATP + 589 GTP + 8 L-Tyrosyl-tRNA(Tyr) + 33 L-Alanyl-tRNA(Ala) + 11 L-Arginyl-tRNA(Arg) + 7 L-Asparaginyl-tRNA(Asn) + 2 L-Cysteinyl-tRNA(Cys) + 8 L-Glutaminyl-tRNA(Gln) + 31 Glycyl-tRNA(Gly) + L-Histidyl-tRNA(His) + 14 L-Isoleucyl-tRNA(Ile) + 31 L-Leucyl-tRNA(Leu) + 24 L-Lysine-tRNA (Lys) + 8 L-Methionyl-tRNA (Met) + 15 L-Phenylalanyl-tRNA(Phe) + 13 L-Prolyl-tRNA(Pro) + 20 L-Seryl-tRNA(Ser) + 21 L-Threonyl-tRNA(Thr) + L-Tryptophanyl-tRNA(Trp) + 27 L-Valyl-tRNA(Val) + 11 L-Aspartyl-tRNA(Asp) + 8 L-Glutamyl-tRNA(Glu) -> 1178 H+ + 1178 Phosphate + 589 ADP + 589 GDP + 8 tRNA(Tyr) + 33 tRNA(Ala) + 11 tRNA(Arg) + 7 tRNA(Asn) + 2 tRNA(Cys) + 8 tRNA(Gln) + 31 tRNA(Gly) + tRNA(His) + 14 tRNA(Ile) + 31 tRNA(Leu) + 24 tRNA(Lys) + 8 tRNA(Met) + 15 tRNA(Phe) + 13 tRNA(Pro) + 20 tRNA(Ser) + 21 tRNA(Thr) + tRNA(Trp) + 27 tRNA(Val) + 11 tRNA(Asp) + 8 tRNA (Glu) + PAS_chr3_0177_peptide  (cytoplasm)

15780. r_PAS_chr3_0181_peptide_translation
   2530 H2O + 1265 ATP + 1265 GTP + 15 L-Tyrosyl-tRNA(Tyr) + 50 L-Alanyl-tRNA(Ala) + 35 L-Arginyl-tRNA(Arg) + 24 L-Asparaginyl-tRNA(Asn) + 9 L-Cysteinyl-tRNA(Cys) + 14 L-Glutaminyl-tRNA(Gln) + 44 Glycyl-tRNA(Gly) + 14 L-Histidyl-tRNA(His) + 39 L-Isoleucyl-tRNA(Ile) + 56 L-Leucyl-tRNA(Leu) + 35 L-Lysine-tRNA (Lys) + 17 L-Methionyl-tRNA (Met) + 28 L-Phenylalanyl-tRNA(Phe) + 38 L-Prolyl-tRNA(Pro) + 47 L-Seryl-tRNA(Ser) + 35 L-Threonyl-tRNA(Thr) + 4 L-Tryptophanyl-tRNA(Trp) + 52 L-Valyl-tRNA(Val) + 36 L-Aspartyl-tRNA(Asp) + 40 L-Glutamyl-tRNA(Glu) -> 2530 H+ + 2530 Phosphate + 1265 ADP + 1265 GDP + 15 tRNA(Tyr) + 50 tRNA(Ala) + 35 tRNA(Arg) + 24 tRNA(Asn) + 9 tRNA(Cys) + 14 tRNA(Gln) + 44 tRNA(Gly) + 14 tRNA(His) + 39 tRNA(Ile) + 56 tRNA(Leu) + 35 tRNA(Lys) + 17 tRNA(Met) + 28 tRNA(Phe) + 38 tRNA(Pro) + 47 tRNA(Ser) + 35 tRNA(Thr) + 4 tRNA(Trp) + 52 tRNA(Val) + 36 tRNA(Asp) + 40 tRNA (Glu) + PAS_chr3_0181_peptide  (cytoplasm)

15781. r_PAS_chr3_0184_peptide_translation
   1974 H2O + 987 ATP + 987 GTP + 29 L-Tyrosyl-tRNA(Tyr) + 24 L-Alanyl-tRNA(Ala) + 14 L-Arginyl-tRNA(Arg) + 31 L-Asparaginyl-tRNA(Asn) + 6 L-Cysteinyl-tRNA(Cys) + 28 L-Glutaminyl-tRNA(Gln) + 29 Glycyl-tRNA(Gly) + 13 L-Histidyl-tRNA(His) + 26 L-Isoleucyl-tRNA(Ile) + 38 L-Leucyl-tRNA(Leu) + 42 L-Lysine-tRNA (Lys) + 11 L-Methionyl-tRNA (Met) + 21 L-Phenylalanyl-tRNA(Phe) + 23 L-Prolyl-tRNA(Pro) + 39 L-Seryl-tRNA(Ser) + 24 L-Threonyl-tRNA(Thr) + 3 L-Tryptophanyl-tRNA(Trp) + 38 L-Valyl-tRNA(Val) + 26 L-Aspartyl-tRNA(Asp) + 28 L-Glutamyl-tRNA(Glu) -> 1974 H+ + 1974 Phosphate + 987 ADP + 987 GDP + 29 tRNA(Tyr) + 24 tRNA(Ala) + 14 tRNA(Arg) + 31 tRNA(Asn) + 6 tRNA(Cys) + 28 tRNA(Gln) + 29 tRNA(Gly) + 13 tRNA(His) + 26 tRNA(Ile) + 38 tRNA(Leu) + 42 tRNA(Lys) + 11 tRNA(Met) + 21 tRNA(Phe) + 23 tRNA(Pro) + 39 tRNA(Ser) + 24 tRNA(Thr) + 3 tRNA(Trp) + 38 tRNA(Val) + 26 tRNA(Asp) + 28 tRNA (Glu) + PAS_chr3_0184_peptide  (cytoplasm)

15782. r_PAS_chr3_0188_peptide_translation
   2246 H2O + 1123 ATP + 1123 GTP + 12 L-Tyrosyl-tRNA(Tyr) + 45 L-Alanyl-tRNA(Ala) + 18 L-Arginyl-tRNA(Arg) + 25 L-Asparaginyl-tRNA(Asn) + 3 L-Cysteinyl-tRNA(Cys) + 22 L-Glutaminyl-tRNA(Gln) + 42 Glycyl-tRNA(Gly) + 12 L-Histidyl-tRNA(His) + 43 L-Isoleucyl-tRNA(Ile) + 53 L-Leucyl-tRNA(Leu) + 35 L-Lysine-tRNA (Lys) + 11 L-Methionyl-tRNA (Met) + 28 L-Phenylalanyl-tRNA(Phe) + 24 L-Prolyl-tRNA(Pro) + 40 L-Seryl-tRNA(Ser) + 32 L-Threonyl-tRNA(Thr) + 6 L-Tryptophanyl-tRNA(Trp) + 46 L-Valyl-tRNA(Val) + 30 L-Aspartyl-tRNA(Asp) + 34 L-Glutamyl-tRNA(Glu) -> 2246 H+ + 2246 Phosphate + 1123 ADP + 1123 GDP + 12 tRNA(Tyr) + 45 tRNA(Ala) + 18 tRNA(Arg) + 25 tRNA(Asn) + 3 tRNA(Cys) + 22 tRNA(Gln) + 42 tRNA(Gly) + 12 tRNA(His) + 43 tRNA(Ile) + 53 tRNA(Leu) + 35 tRNA(Lys) + 11 tRNA(Met) + 28 tRNA(Phe) + 24 tRNA(Pro) + 40 tRNA(Ser) + 32 tRNA(Thr) + 6 tRNA(Trp) + 46 tRNA(Val) + 30 tRNA(Asp) + 34 tRNA (Glu) + PAS_chr3_0188_peptide  (cytoplasm)

15783. r_PAS_chr3_0198_peptide_translation
   1162 H2O + 581 ATP + 581 GTP + 10 L-Tyrosyl-tRNA(Tyr) + 19 L-Alanyl-tRNA(Ala) + 14 L-Arginyl-tRNA(Arg) + 6 L-Asparaginyl-tRNA(Asn) + 7 L-Cysteinyl-tRNA(Cys) + 7 L-Glutaminyl-tRNA(Gln) + 20 Glycyl-tRNA(Gly) + 6 L-Histidyl-tRNA(His) + 27 L-Isoleucyl-tRNA(Ile) + 26 L-Leucyl-tRNA(Leu) + 8 L-Lysine-tRNA (Lys) + 7 L-Methionyl-tRNA (Met) + 21 L-Phenylalanyl-tRNA(Phe) + 14 L-Prolyl-tRNA(Pro) + 24 L-Seryl-tRNA(Ser) + 18 L-Threonyl-tRNA(Thr) + 8 L-Tryptophanyl-tRNA(Trp) + 19 L-Valyl-tRNA(Val) + 13 L-Aspartyl-tRNA(Asp) + 16 L-Glutamyl-tRNA(Glu) -> 1162 H+ + 1162 Phosphate + 581 ADP + 581 GDP + 10 tRNA(Tyr) + 19 tRNA(Ala) + 14 tRNA(Arg) + 6 tRNA(Asn) + 7 tRNA(Cys) + 7 tRNA(Gln) + 20 tRNA(Gly) + 6 tRNA(His) + 27 tRNA(Ile) + 26 tRNA(Leu) + 8 tRNA(Lys) + 7 tRNA(Met) + 21 tRNA(Phe) + 14 tRNA(Pro) + 24 tRNA(Ser) + 18 tRNA(Thr) + 8 tRNA(Trp) + 19 tRNA(Val) + 13 tRNA(Asp) + 16 tRNA (Glu) + PAS_chr3_0198_peptide  (cytoplasm)

15784. r_PAS_chr3_0199_peptide_translation
   2122 H2O + 1061 ATP + 1061 GTP + 27 L-Tyrosyl-tRNA(Tyr) + 28 L-Alanyl-tRNA(Ala) + 25 L-Arginyl-tRNA(Arg) + 29 L-Asparaginyl-tRNA(Asn) + 7 L-Cysteinyl-tRNA(Cys) + 20 L-Glutaminyl-tRNA(Gln) + 26 Glycyl-tRNA(Gly) + 11 L-Histidyl-tRNA(His) + 39 L-Isoleucyl-tRNA(Ile) + 52 L-Leucyl-tRNA(Leu) + 36 L-Lysine-tRNA (Lys) + 10 L-Methionyl-tRNA (Met) + 23 L-Phenylalanyl-tRNA(Phe) + 20 L-Prolyl-tRNA(Pro) + 45 L-Seryl-tRNA(Ser) + 34 L-Threonyl-tRNA(Thr) + 6 L-Tryptophanyl-tRNA(Trp) + 27 L-Valyl-tRNA(Val) + 35 L-Aspartyl-tRNA(Asp) + 30 L-Glutamyl-tRNA(Glu) -> 2122 H+ + 2122 Phosphate + 1061 ADP + 1061 GDP + 27 tRNA(Tyr) + 28 tRNA(Ala) + 25 tRNA(Arg) + 29 tRNA(Asn) + 7 tRNA(Cys) + 20 tRNA(Gln) + 26 tRNA(Gly) + 11 tRNA(His) + 39 tRNA(Ile) + 52 tRNA(Leu) + 36 tRNA(Lys) + 10 tRNA(Met) + 23 tRNA(Phe) + 20 tRNA(Pro) + 45 tRNA(Ser) + 34 tRNA(Thr) + 6 tRNA(Trp) + 27 tRNA(Val) + 35 tRNA(Asp) + 30 tRNA (Glu) + PAS_chr3_0199_peptide  (cytoplasm)

15785. r_PAS_chr3_0215_peptide_translation
   1526 H2O + 763 ATP + 763 GTP + 30 L-Tyrosyl-tRNA(Tyr) + 13 L-Alanyl-tRNA(Ala) + 22 L-Arginyl-tRNA(Arg) + 22 L-Asparaginyl-tRNA(Asn) + 8 L-Cysteinyl-tRNA(Cys) + 9 L-Glutaminyl-tRNA(Gln) + 17 Glycyl-tRNA(Gly) + 12 L-Histidyl-tRNA(His) + 19 L-Isoleucyl-tRNA(Ile) + 25 L-Leucyl-tRNA(Leu) + 24 L-Lysine-tRNA (Lys) + 9 L-Methionyl-tRNA (Met) + 29 L-Phenylalanyl-tRNA(Phe) + 15 L-Prolyl-tRNA(Pro) + 27 L-Seryl-tRNA(Ser) + 19 L-Threonyl-tRNA(Thr) + 9 L-Tryptophanyl-tRNA(Trp) + 20 L-Valyl-tRNA(Val) + 26 L-Aspartyl-tRNA(Asp) + 26 L-Glutamyl-tRNA(Glu) -> 1526 H+ + 1526 Phosphate + 763 ADP + 763 GDP + 30 tRNA(Tyr) + 13 tRNA(Ala) + 22 tRNA(Arg) + 22 tRNA(Asn) + 8 tRNA(Cys) + 9 tRNA(Gln) + 17 tRNA(Gly) + 12 tRNA(His) + 19 tRNA(Ile) + 25 tRNA(Leu) + 24 tRNA(Lys) + 9 tRNA(Met) + 29 tRNA(Phe) + 15 tRNA(Pro) + 27 tRNA(Ser) + 19 tRNA(Thr) + 9 tRNA(Trp) + 20 tRNA(Val) + 26 tRNA(Asp) + 26 tRNA (Glu) + PAS_chr3_0215_peptide  (cytoplasm)

15786. r_PAS_chr3_0216_peptide_translation
   1666 H2O + 833 ATP + 833 GTP + 16 L-Tyrosyl-tRNA(Tyr) + 34 L-Alanyl-tRNA(Ala) + 21 L-Arginyl-tRNA(Arg) + 17 L-Asparaginyl-tRNA(Asn) + 5 L-Cysteinyl-tRNA(Cys) + 11 L-Glutaminyl-tRNA(Gln) + 31 Glycyl-tRNA(Gly) + 5 L-Histidyl-tRNA(His) + 24 L-Isoleucyl-tRNA(Ile) + 33 L-Leucyl-tRNA(Leu) + 28 L-Lysine-tRNA (Lys) + 6 L-Methionyl-tRNA (Met) + 22 L-Phenylalanyl-tRNA(Phe) + 20 L-Prolyl-tRNA(Pro) + 16 L-Seryl-tRNA(Ser) + 28 L-Threonyl-tRNA(Thr) + 4 L-Tryptophanyl-tRNA(Trp) + 34 L-Valyl-tRNA(Val) + 22 L-Aspartyl-tRNA(Asp) + 39 L-Glutamyl-tRNA(Glu) -> 1666 H+ + 1666 Phosphate + 833 ADP + 833 GDP + 16 tRNA(Tyr) + 34 tRNA(Ala) + 21 tRNA(Arg) + 17 tRNA(Asn) + 5 tRNA(Cys) + 11 tRNA(Gln) + 31 tRNA(Gly) + 5 tRNA(His) + 24 tRNA(Ile) + 33 tRNA(Leu) + 28 tRNA(Lys) + 6 tRNA(Met) + 22 tRNA(Phe) + 20 tRNA(Pro) + 16 tRNA(Ser) + 28 tRNA(Thr) + 4 tRNA(Trp) + 34 tRNA(Val) + 22 tRNA(Asp) + 39 tRNA (Glu) + PAS_chr3_0216_peptide  (cytoplasm)

15787. r_PAS_chr3_0218_peptide_translation
   1846 H2O + 923 ATP + 923 GTP + 22 L-Tyrosyl-tRNA(Tyr) + 15 L-Alanyl-tRNA(Ala) + 28 L-Arginyl-tRNA(Arg) + 21 L-Asparaginyl-tRNA(Asn) + 5 L-Cysteinyl-tRNA(Cys) + 14 L-Glutaminyl-tRNA(Gln) + 27 Glycyl-tRNA(Gly) + 17 L-Histidyl-tRNA(His) + 37 L-Isoleucyl-tRNA(Ile) + 49 L-Leucyl-tRNA(Leu) + 31 L-Lysine-tRNA (Lys) + 6 L-Methionyl-tRNA (Met) + 26 L-Phenylalanyl-tRNA(Phe) + 27 L-Prolyl-tRNA(Pro) + 31 L-Seryl-tRNA(Ser) + 26 L-Threonyl-tRNA(Thr) + 5 L-Tryptophanyl-tRNA(Trp) + 34 L-Valyl-tRNA(Val) + 17 L-Aspartyl-tRNA(Asp) + 23 L-Glutamyl-tRNA(Glu) -> 1846 H+ + 1846 Phosphate + 923 ADP + 923 GDP + 22 tRNA(Tyr) + 15 tRNA(Ala) + 28 tRNA(Arg) + 21 tRNA(Asn) + 5 tRNA(Cys) + 14 tRNA(Gln) + 27 tRNA(Gly) + 17 tRNA(His) + 37 tRNA(Ile) + 49 tRNA(Leu) + 31 tRNA(Lys) + 6 tRNA(Met) + 26 tRNA(Phe) + 27 tRNA(Pro) + 31 tRNA(Ser) + 26 tRNA(Thr) + 5 tRNA(Trp) + 34 tRNA(Val) + 17 tRNA(Asp) + 23 tRNA (Glu) + PAS_chr3_0218_peptide  (cytoplasm)

15788. r_PAS_chr3_0222_peptide_translation
   922 H2O + 461 ATP + 461 GTP + 16 L-Tyrosyl-tRNA(Tyr) + 17 L-Alanyl-tRNA(Ala) + 8 L-Arginyl-tRNA(Arg) + 10 L-Asparaginyl-tRNA(Asn) + L-Cysteinyl-tRNA(Cys) + 8 L-Glutaminyl-tRNA(Gln) + 10 Glycyl-tRNA(Gly) + 3 L-Histidyl-tRNA(His) + 12 L-Isoleucyl-tRNA(Ile) + 25 L-Leucyl-tRNA(Leu) + 10 L-Lysine-tRNA (Lys) + 5 L-Methionyl-tRNA (Met) + 14 L-Phenylalanyl-tRNA(Phe) + 14 L-Prolyl-tRNA(Pro) + 18 L-Seryl-tRNA(Ser) + 18 L-Threonyl-tRNA(Thr) + 7 L-Tryptophanyl-tRNA(Trp) + 24 L-Valyl-tRNA(Val) + 2 L-Aspartyl-tRNA(Asp) + 8 L-Glutamyl-tRNA(Glu) -> 922 H+ + 922 Phosphate + 461 ADP + 461 GDP + 16 tRNA(Tyr) + 17 tRNA(Ala) + 8 tRNA(Arg) + 10 tRNA(Asn) + tRNA(Cys) + 8 tRNA(Gln) + 10 tRNA(Gly) + 3 tRNA(His) + 12 tRNA(Ile) + 25 tRNA(Leu) + 10 tRNA(Lys) + 5 tRNA(Met) + 14 tRNA(Phe) + 14 tRNA(Pro) + 18 tRNA(Ser) + 18 tRNA(Thr) + 7 tRNA(Trp) + 24 tRNA(Val) + 2 tRNA(Asp) + 8 tRNA (Glu) + PAS_chr3_0222_peptide  (cytoplasm)

15789. r_PAS_chr3_0225_peptide_translation
   1966 H2O + 983 ATP + 983 GTP + 11 L-Tyrosyl-tRNA(Tyr) + 36 L-Alanyl-tRNA(Ala) + 17 L-Arginyl-tRNA(Arg) + 25 L-Asparaginyl-tRNA(Asn) + 4 L-Cysteinyl-tRNA(Cys) + 18 L-Glutaminyl-tRNA(Gln) + 45 Glycyl-tRNA(Gly) + 13 L-Histidyl-tRNA(His) + 32 L-Isoleucyl-tRNA(Ile) + 60 L-Leucyl-tRNA(Leu) + 27 L-Lysine-tRNA (Lys) + 6 L-Methionyl-tRNA (Met) + 19 L-Phenylalanyl-tRNA(Phe) + 17 L-Prolyl-tRNA(Pro) + 46 L-Seryl-tRNA(Ser) + 21 L-Threonyl-tRNA(Thr) + L-Tryptophanyl-tRNA(Trp) + 37 L-Valyl-tRNA(Val) + 27 L-Aspartyl-tRNA(Asp) + 29 L-Glutamyl-tRNA(Glu) -> 1966 H+ + 1966 Phosphate + 983 ADP + 983 GDP + 11 tRNA(Tyr) + 36 tRNA(Ala) + 17 tRNA(Arg) + 25 tRNA(Asn) + 4 tRNA(Cys) + 18 tRNA(Gln) + 45 tRNA(Gly) + 13 tRNA(His) + 32 tRNA(Ile) + 60 tRNA(Leu) + 27 tRNA(Lys) + 6 tRNA(Met) + 19 tRNA(Phe) + 17 tRNA(Pro) + 46 tRNA(Ser) + 21 tRNA(Thr) + tRNA(Trp) + 37 tRNA(Val) + 27 tRNA(Asp) + 29 tRNA (Glu) + PAS_chr3_0225_peptide  (cytoplasm)

15790. r_PAS_chr3_0226_peptide_translation
   2046 H2O + 1023 ATP + 1023 GTP + 13 L-Tyrosyl-tRNA(Tyr) + 26 L-Alanyl-tRNA(Ala) + 22 L-Arginyl-tRNA(Arg) + 19 L-Asparaginyl-tRNA(Asn) + 6 L-Cysteinyl-tRNA(Cys) + 7 L-Glutaminyl-tRNA(Gln) + 32 Glycyl-tRNA(Gly) + 6 L-Histidyl-tRNA(His) + 46 L-Isoleucyl-tRNA(Ile) + 71 L-Leucyl-tRNA(Leu) + 19 L-Lysine-tRNA (Lys) + 10 L-Methionyl-tRNA (Met) + 35 L-Phenylalanyl-tRNA(Phe) + 21 L-Prolyl-tRNA(Pro) + 58 L-Seryl-tRNA(Ser) + 36 L-Threonyl-tRNA(Thr) + 4 L-Tryptophanyl-tRNA(Trp) + 40 L-Valyl-tRNA(Val) + 19 L-Aspartyl-tRNA(Asp) + 21 L-Glutamyl-tRNA(Glu) -> 2046 H+ + 2046 Phosphate + 1023 ADP + 1023 GDP + 13 tRNA(Tyr) + 26 tRNA(Ala) + 22 tRNA(Arg) + 19 tRNA(Asn) + 6 tRNA(Cys) + 7 tRNA(Gln) + 32 tRNA(Gly) + 6 tRNA(His) + 46 tRNA(Ile) + 71 tRNA(Leu) + 19 tRNA(Lys) + 10 tRNA(Met) + 35 tRNA(Phe) + 21 tRNA(Pro) + 58 tRNA(Ser) + 36 tRNA(Thr) + 4 tRNA(Trp) + 40 tRNA(Val) + 19 tRNA(Asp) + 21 tRNA (Glu) + PAS_chr3_0226_peptide  (cytoplasm)

15791. r_PAS_chr3_0230_peptide_translation
   2634 H2O + 1317 ATP + 1317 GTP + 11 L-Tyrosyl-tRNA(Tyr) + 63 L-Alanyl-tRNA(Ala) + 28 L-Arginyl-tRNA(Arg) + 30 L-Asparaginyl-tRNA(Asn) + 3 L-Cysteinyl-tRNA(Cys) + 20 L-Glutaminyl-tRNA(Gln) + 62 Glycyl-tRNA(Gly) + 7 L-Histidyl-tRNA(His) + 43 L-Isoleucyl-tRNA(Ile) + 45 L-Leucyl-tRNA(Leu) + 52 L-Lysine-tRNA (Lys) + 9 L-Methionyl-tRNA (Met) + 31 L-Phenylalanyl-tRNA(Phe) + 28 L-Prolyl-tRNA(Pro) + 45 L-Seryl-tRNA(Ser) + 42 L-Threonyl-tRNA(Thr) + L-Tryptophanyl-tRNA(Trp) + 38 L-Valyl-tRNA(Val) + 48 L-Aspartyl-tRNA(Asp) + 52 L-Glutamyl-tRNA(Glu) -> 2634 H+ + 2634 Phosphate + 1317 ADP + 1317 GDP + 11 tRNA(Tyr) + 63 tRNA(Ala) + 28 tRNA(Arg) + 30 tRNA(Asn) + 3 tRNA(Cys) + 20 tRNA(Gln) + 62 tRNA(Gly) + 7 tRNA(His) + 43 tRNA(Ile) + 45 tRNA(Leu) + 52 tRNA(Lys) + 9 tRNA(Met) + 31 tRNA(Phe) + 28 tRNA(Pro) + 45 tRNA(Ser) + 42 tRNA(Thr) + tRNA(Trp) + 38 tRNA(Val) + 48 tRNA(Asp) + 52 tRNA (Glu) + PAS_chr3_0230_peptide  (cytoplasm)

15792. r_PAS_chr3_0236_peptide_translation
   1326 H2O + 663 ATP + 663 GTP + 24 L-Tyrosyl-tRNA(Tyr) + 24 L-Alanyl-tRNA(Ala) + 12 L-Arginyl-tRNA(Arg) + 9 L-Asparaginyl-tRNA(Asn) + 3 L-Cysteinyl-tRNA(Cys) + 11 L-Glutaminyl-tRNA(Gln) + 21 Glycyl-tRNA(Gly) + 10 L-Histidyl-tRNA(His) + 25 L-Isoleucyl-tRNA(Ile) + 42 L-Leucyl-tRNA(Leu) + 16 L-Lysine-tRNA (Lys) + 5 L-Methionyl-tRNA (Met) + 26 L-Phenylalanyl-tRNA(Phe) + 12 L-Prolyl-tRNA(Pro) + 16 L-Seryl-tRNA(Ser) + 26 L-Threonyl-tRNA(Thr) + 8 L-Tryptophanyl-tRNA(Trp) + 23 L-Valyl-tRNA(Val) + 8 L-Aspartyl-tRNA(Asp) + 10 L-Glutamyl-tRNA(Glu) -> 1326 H+ + 1326 Phosphate + 663 ADP + 663 GDP + 24 tRNA(Tyr) + 24 tRNA(Ala) + 12 tRNA(Arg) + 9 tRNA(Asn) + 3 tRNA(Cys) + 11 tRNA(Gln) + 21 tRNA(Gly) + 10 tRNA(His) + 25 tRNA(Ile) + 42 tRNA(Leu) + 16 tRNA(Lys) + 5 tRNA(Met) + 26 tRNA(Phe) + 12 tRNA(Pro) + 16 tRNA(Ser) + 26 tRNA(Thr) + 8 tRNA(Trp) + 23 tRNA(Val) + 8 tRNA(Asp) + 10 tRNA (Glu) + PAS_chr3_0236_peptide  (cytoplasm)

15793. r_PAS_chr3_0244_peptide_translation
   478 H2O + 239 ATP + 239 GTP + 2 L-Tyrosyl-tRNA(Tyr) + 8 L-Alanyl-tRNA(Ala) + 7 L-Arginyl-tRNA(Arg) + 9 L-Asparaginyl-tRNA(Asn) + 2 L-Cysteinyl-tRNA(Cys) + 2 L-Glutaminyl-tRNA(Gln) + Glycyl-tRNA(Gly) + 3 L-Histidyl-tRNA(His) + 8 L-Isoleucyl-tRNA(Ile) + 14 L-Leucyl-tRNA(Leu) + 9 L-Lysine-tRNA (Lys) + 3 L-Methionyl-tRNA (Met) + 8 L-Phenylalanyl-tRNA(Phe) + 8 L-Prolyl-tRNA(Pro) + 3 L-Seryl-tRNA(Ser) + 6 L-Threonyl-tRNA(Thr) + L-Tryptophanyl-tRNA(Trp) + 6 L-Valyl-tRNA(Val) + 8 L-Aspartyl-tRNA(Asp) + 11 L-Glutamyl-tRNA(Glu) -> 478 H+ + 478 Phosphate + 239 ADP + 239 GDP + 2 tRNA(Tyr) + 8 tRNA(Ala) + 7 tRNA(Arg) + 9 tRNA(Asn) + 2 tRNA(Cys) + 2 tRNA(Gln) + tRNA(Gly) + 3 tRNA(His) + 8 tRNA(Ile) + 14 tRNA(Leu) + 9 tRNA(Lys) + 3 tRNA(Met) + 8 tRNA(Phe) + 8 tRNA(Pro) + 3 tRNA(Ser) + 6 tRNA(Thr) + tRNA(Trp) + 6 tRNA(Val) + 8 tRNA(Asp) + 11 tRNA (Glu) + PAS_chr3_0244_peptide  (cytoplasm)

15794. r_PAS_chr3_0252_peptide_translation
   1830 H2O + 915 ATP + 915 GTP + 22 L-Tyrosyl-tRNA(Tyr) + 18 L-Alanyl-tRNA(Ala) + 20 L-Arginyl-tRNA(Arg) + 27 L-Asparaginyl-tRNA(Asn) + 4 L-Cysteinyl-tRNA(Cys) + 12 L-Glutaminyl-tRNA(Gln) + 35 Glycyl-tRNA(Gly) + 16 L-Histidyl-tRNA(His) + 30 L-Isoleucyl-tRNA(Ile) + 57 L-Leucyl-tRNA(Leu) + 23 L-Lysine-tRNA (Lys) + 11 L-Methionyl-tRNA (Met) + 21 L-Phenylalanyl-tRNA(Phe) + 16 L-Prolyl-tRNA(Pro) + 30 L-Seryl-tRNA(Ser) + 26 L-Threonyl-tRNA(Thr) + 8 L-Tryptophanyl-tRNA(Trp) + 35 L-Valyl-tRNA(Val) + 27 L-Aspartyl-tRNA(Asp) + 19 L-Glutamyl-tRNA(Glu) -> 1830 H+ + 1830 Phosphate + 915 ADP + 915 GDP + 22 tRNA(Tyr) + 18 tRNA(Ala) + 20 tRNA(Arg) + 27 tRNA(Asn) + 4 tRNA(Cys) + 12 tRNA(Gln) + 35 tRNA(Gly) + 16 tRNA(His) + 30 tRNA(Ile) + 57 tRNA(Leu) + 23 tRNA(Lys) + 11 tRNA(Met) + 21 tRNA(Phe) + 16 tRNA(Pro) + 30 tRNA(Ser) + 26 tRNA(Thr) + 8 tRNA(Trp) + 35 tRNA(Val) + 27 tRNA(Asp) + 19 tRNA (Glu) + PAS_chr3_0252_peptide  (cytoplasm)

15795. r_PAS_chr3_0253_peptide_translation
   2098 H2O + 1049 ATP + 1049 GTP + 15 L-Tyrosyl-tRNA(Tyr) + 35 L-Alanyl-tRNA(Ala) + 23 L-Arginyl-tRNA(Arg) + 28 L-Asparaginyl-tRNA(Asn) + 5 L-Cysteinyl-tRNA(Cys) + 17 L-Glutaminyl-tRNA(Gln) + 36 Glycyl-tRNA(Gly) + 16 L-Histidyl-tRNA(His) + 33 L-Isoleucyl-tRNA(Ile) + 46 L-Leucyl-tRNA(Leu) + 33 L-Lysine-tRNA (Lys) + 11 L-Methionyl-tRNA (Met) + 24 L-Phenylalanyl-tRNA(Phe) + 33 L-Prolyl-tRNA(Pro) + 35 L-Seryl-tRNA(Ser) + 27 L-Threonyl-tRNA(Thr) + 5 L-Tryptophanyl-tRNA(Trp) + 36 L-Valyl-tRNA(Val) + 33 L-Aspartyl-tRNA(Asp) + 33 L-Glutamyl-tRNA(Glu) -> 2098 H+ + 2098 Phosphate + 1049 ADP + 1049 GDP + 15 tRNA(Tyr) + 35 tRNA(Ala) + 23 tRNA(Arg) + 28 tRNA(Asn) + 5 tRNA(Cys) + 17 tRNA(Gln) + 36 tRNA(Gly) + 16 tRNA(His) + 33 tRNA(Ile) + 46 tRNA(Leu) + 33 tRNA(Lys) + 11 tRNA(Met) + 24 tRNA(Phe) + 33 tRNA(Pro) + 35 tRNA(Ser) + 27 tRNA(Thr) + 5 tRNA(Trp) + 36 tRNA(Val) + 33 tRNA(Asp) + 33 tRNA (Glu) + PAS_chr3_0253_peptide  (cytoplasm)

15796. r_PAS_chr3_0255_peptide_translation
   1210 H2O + 605 ATP + 605 GTP + 8 L-Tyrosyl-tRNA(Tyr) + 28 L-Alanyl-tRNA(Ala) + 13 L-Arginyl-tRNA(Arg) + 15 L-Asparaginyl-tRNA(Asn) + 2 L-Cysteinyl-tRNA(Cys) + 8 L-Glutaminyl-tRNA(Gln) + 30 Glycyl-tRNA(Gly) + 2 L-Histidyl-tRNA(His) + 19 L-Isoleucyl-tRNA(Ile) + 32 L-Leucyl-tRNA(Leu) + 23 L-Lysine-tRNA (Lys) + 6 L-Methionyl-tRNA (Met) + 23 L-Phenylalanyl-tRNA(Phe) + 14 L-Prolyl-tRNA(Pro) + 22 L-Seryl-tRNA(Ser) + 20 L-Threonyl-tRNA(Thr) + 3 L-Tryptophanyl-tRNA(Trp) + 13 L-Valyl-tRNA(Val) + 10 L-Aspartyl-tRNA(Asp) + 11 L-Glutamyl-tRNA(Glu) -> 1210 H+ + 1210 Phosphate + 605 ADP + 605 GDP + 8 tRNA(Tyr) + 28 tRNA(Ala) + 13 tRNA(Arg) + 15 tRNA(Asn) + 2 tRNA(Cys) + 8 tRNA(Gln) + 30 tRNA(Gly) + 2 tRNA(His) + 19 tRNA(Ile) + 32 tRNA(Leu) + 23 tRNA(Lys) + 6 tRNA(Met) + 23 tRNA(Phe) + 14 tRNA(Pro) + 22 tRNA(Ser) + 20 tRNA(Thr) + 3 tRNA(Trp) + 13 tRNA(Val) + 10 tRNA(Asp) + 11 tRNA (Glu) + PAS_chr3_0255_peptide  (cytoplasm)

15797. r_PAS_chr3_0257_peptide_translation
   1010 H2O + 505 ATP + 505 GTP + 5 L-Tyrosyl-tRNA(Tyr) + 17 L-Alanyl-tRNA(Ala) + 13 L-Arginyl-tRNA(Arg) + 7 L-Asparaginyl-tRNA(Asn) + 4 L-Cysteinyl-tRNA(Cys) + 14 L-Glutaminyl-tRNA(Gln) + 17 Glycyl-tRNA(Gly) + 5 L-Histidyl-tRNA(His) + 16 L-Isoleucyl-tRNA(Ile) + 25 L-Leucyl-tRNA(Leu) + 23 L-Lysine-tRNA (Lys) + 9 L-Methionyl-tRNA (Met) + 4 L-Phenylalanyl-tRNA(Phe) + 17 L-Prolyl-tRNA(Pro) + 12 L-Seryl-tRNA(Ser) + 10 L-Threonyl-tRNA(Thr) + 2 L-Tryptophanyl-tRNA(Trp) + 16 L-Valyl-tRNA(Val) + 17 L-Aspartyl-tRNA(Asp) + 19 L-Glutamyl-tRNA(Glu) -> 1010 H+ + 1010 Phosphate + 505 ADP + 505 GDP + 5 tRNA(Tyr) + 17 tRNA(Ala) + 13 tRNA(Arg) + 7 tRNA(Asn) + 4 tRNA(Cys) + 14 tRNA(Gln) + 17 tRNA(Gly) + 5 tRNA(His) + 16 tRNA(Ile) + 25 tRNA(Leu) + 23 tRNA(Lys) + 9 tRNA(Met) + 4 tRNA(Phe) + 17 tRNA(Pro) + 12 tRNA(Ser) + 10 tRNA(Thr) + 2 tRNA(Trp) + 16 tRNA(Val) + 17 tRNA(Asp) + 19 tRNA (Glu) + PAS_chr3_0257_peptide  (cytoplasm)

15798. r_PAS_chr3_0262_peptide_translation
   814 H2O + 407 ATP + 407 GTP + 6 L-Tyrosyl-tRNA(Tyr) + 10 L-Alanyl-tRNA(Ala) + 13 L-Arginyl-tRNA(Arg) + 10 L-Asparaginyl-tRNA(Asn) + 3 L-Cysteinyl-tRNA(Cys) + 5 L-Glutaminyl-tRNA(Gln) + 13 Glycyl-tRNA(Gly) + 4 L-Histidyl-tRNA(His) + 13 L-Isoleucyl-tRNA(Ile) + 23 L-Leucyl-tRNA(Leu) + 12 L-Lysine-tRNA (Lys) + 6 L-Methionyl-tRNA (Met) + 7 L-Phenylalanyl-tRNA(Phe) + 10 L-Prolyl-tRNA(Pro) + 11 L-Seryl-tRNA(Ser) + 11 L-Threonyl-tRNA(Thr) + 4 L-Tryptophanyl-tRNA(Trp) + 15 L-Valyl-tRNA(Val) + 13 L-Aspartyl-tRNA(Asp) + 14 L-Glutamyl-tRNA(Glu) -> 814 H+ + 814 Phosphate + 407 ADP + 407 GDP + 6 tRNA(Tyr) + 10 tRNA(Ala) + 13 tRNA(Arg) + 10 tRNA(Asn) + 3 tRNA(Cys) + 5 tRNA(Gln) + 13 tRNA(Gly) + 4 tRNA(His) + 13 tRNA(Ile) + 23 tRNA(Leu) + 12 tRNA(Lys) + 6 tRNA(Met) + 7 tRNA(Phe) + 10 tRNA(Pro) + 11 tRNA(Ser) + 11 tRNA(Thr) + 4 tRNA(Trp) + 15 tRNA(Val) + 13 tRNA(Asp) + 14 tRNA (Glu) + PAS_chr3_0262_peptide  (cytoplasm)

15799. r_PAS_chr3_0264_peptide_translation
   1502 H2O + 751 ATP + 751 GTP + 11 L-Tyrosyl-tRNA(Tyr) + 21 L-Alanyl-tRNA(Ala) + 14 L-Arginyl-tRNA(Arg) + 16 L-Asparaginyl-tRNA(Asn) + L-Cysteinyl-tRNA(Cys) + 17 L-Glutaminyl-tRNA(Gln) + 18 Glycyl-tRNA(Gly) + 8 L-Histidyl-tRNA(His) + 25 L-Isoleucyl-tRNA(Ile) + 33 L-Leucyl-tRNA(Leu) + 28 L-Lysine-tRNA (Lys) + 8 L-Methionyl-tRNA (Met) + 21 L-Phenylalanyl-tRNA(Phe) + 23 L-Prolyl-tRNA(Pro) + 39 L-Seryl-tRNA(Ser) + 23 L-Threonyl-tRNA(Thr) + 5 L-Tryptophanyl-tRNA(Trp) + 23 L-Valyl-tRNA(Val) + 24 L-Aspartyl-tRNA(Asp) + 17 L-Glutamyl-tRNA(Glu) -> 1502 H+ + 1502 Phosphate + 751 ADP + 751 GDP + 11 tRNA(Tyr) + 21 tRNA(Ala) + 14 tRNA(Arg) + 16 tRNA(Asn) + tRNA(Cys) + 17 tRNA(Gln) + 18 tRNA(Gly) + 8 tRNA(His) + 25 tRNA(Ile) + 33 tRNA(Leu) + 28 tRNA(Lys) + 8 tRNA(Met) + 21 tRNA(Phe) + 23 tRNA(Pro) + 39 tRNA(Ser) + 23 tRNA(Thr) + 5 tRNA(Trp) + 23 tRNA(Val) + 24 tRNA(Asp) + 17 tRNA (Glu) + PAS_chr3_0264_peptide  (cytoplasm)

15800. r_PAS_chr3_0271_peptide_translation
   2254 H2O + 1127 ATP + 1127 GTP + 30 L-Tyrosyl-tRNA(Tyr) + 31 L-Alanyl-tRNA(Ala) + 22 L-Arginyl-tRNA(Arg) + 24 L-Asparaginyl-tRNA(Asn) + 5 L-Cysteinyl-tRNA(Cys) + 19 L-Glutaminyl-tRNA(Gln) + 30 Glycyl-tRNA(Gly) + 8 L-Histidyl-tRNA(His) + 46 L-Isoleucyl-tRNA(Ile) + 59 L-Leucyl-tRNA(Leu) + 47 L-Lysine-tRNA (Lys) + 12 L-Methionyl-tRNA (Met) + 38 L-Phenylalanyl-tRNA(Phe) + 21 L-Prolyl-tRNA(Pro) + 40 L-Seryl-tRNA(Ser) + 36 L-Threonyl-tRNA(Thr) + 14 L-Tryptophanyl-tRNA(Trp) + 32 L-Valyl-tRNA(Val) + 23 L-Aspartyl-tRNA(Asp) + 26 L-Glutamyl-tRNA(Glu) -> 2254 H+ + 2254 Phosphate + 1127 ADP + 1127 GDP + 30 tRNA(Tyr) + 31 tRNA(Ala) + 22 tRNA(Arg) + 24 tRNA(Asn) + 5 tRNA(Cys) + 19 tRNA(Gln) + 30 tRNA(Gly) + 8 tRNA(His) + 46 tRNA(Ile) + 59 tRNA(Leu) + 47 tRNA(Lys) + 12 tRNA(Met) + 38 tRNA(Phe) + 21 tRNA(Pro) + 40 tRNA(Ser) + 36 tRNA(Thr) + 14 tRNA(Trp) + 32 tRNA(Val) + 23 tRNA(Asp) + 26 tRNA (Glu) + PAS_chr3_0271_peptide  (cytoplasm)

15801. r_PAS_chr3_0277_peptide_translation
   1974 H2O + 987 ATP + 987 GTP + 15 L-Tyrosyl-tRNA(Tyr) + 51 L-Alanyl-tRNA(Ala) + 21 L-Arginyl-tRNA(Arg) + 22 L-Asparaginyl-tRNA(Asn) + 5 L-Cysteinyl-tRNA(Cys) + 15 L-Glutaminyl-tRNA(Gln) + 47 Glycyl-tRNA(Gly) + 12 L-Histidyl-tRNA(His) + 41 L-Isoleucyl-tRNA(Ile) + 43 L-Leucyl-tRNA(Leu) + 32 L-Lysine-tRNA (Lys) + 8 L-Methionyl-tRNA (Met) + 21 L-Phenylalanyl-tRNA(Phe) + 20 L-Prolyl-tRNA(Pro) + 26 L-Seryl-tRNA(Ser) + 17 L-Threonyl-tRNA(Thr) + 9 L-Tryptophanyl-tRNA(Trp) + 27 L-Valyl-tRNA(Val) + 31 L-Aspartyl-tRNA(Asp) + 30 L-Glutamyl-tRNA(Glu) -> 1974 H+ + 1974 Phosphate + 987 ADP + 987 GDP + 15 tRNA(Tyr) + 51 tRNA(Ala) + 21 tRNA(Arg) + 22 tRNA(Asn) + 5 tRNA(Cys) + 15 tRNA(Gln) + 47 tRNA(Gly) + 12 tRNA(His) + 41 tRNA(Ile) + 43 tRNA(Leu) + 32 tRNA(Lys) + 8 tRNA(Met) + 21 tRNA(Phe) + 20 tRNA(Pro) + 26 tRNA(Ser) + 17 tRNA(Thr) + 9 tRNA(Trp) + 27 tRNA(Val) + 31 tRNA(Asp) + 30 tRNA (Glu) + PAS_chr3_0277_peptide  (cytoplasm)

15802. r_PAS_chr3_0281_peptide_translation
   802 H2O + 401 ATP + 401 GTP + 5 L-Tyrosyl-tRNA(Tyr) + 14 L-Alanyl-tRNA(Ala) + 13 L-Arginyl-tRNA(Arg) + 4 L-Asparaginyl-tRNA(Asn) + 2 L-Cysteinyl-tRNA(Cys) + 5 L-Glutaminyl-tRNA(Gln) + 11 Glycyl-tRNA(Gly) + 7 L-Histidyl-tRNA(His) + 13 L-Isoleucyl-tRNA(Ile) + 15 L-Leucyl-tRNA(Leu) + 21 L-Lysine-tRNA (Lys) + 4 L-Methionyl-tRNA (Met) + 6 L-Phenylalanyl-tRNA(Phe) + 5 L-Prolyl-tRNA(Pro) + 16 L-Seryl-tRNA(Ser) + 6 L-Threonyl-tRNA(Thr) + 5 L-Tryptophanyl-tRNA(Trp) + 9 L-Valyl-tRNA(Val) + 16 L-Aspartyl-tRNA(Asp) + 23 L-Glutamyl-tRNA(Glu) -> 802 H+ + 802 Phosphate + 401 ADP + 401 GDP + 5 tRNA(Tyr) + 14 tRNA(Ala) + 13 tRNA(Arg) + 4 tRNA(Asn) + 2 tRNA(Cys) + 5 tRNA(Gln) + 11 tRNA(Gly) + 7 tRNA(His) + 13 tRNA(Ile) + 15 tRNA(Leu) + 21 tRNA(Lys) + 4 tRNA(Met) + 6 tRNA(Phe) + 5 tRNA(Pro) + 16 tRNA(Ser) + 6 tRNA(Thr) + 5 tRNA(Trp) + 9 tRNA(Val) + 16 tRNA(Asp) + 23 tRNA (Glu) + PAS_chr3_0281_peptide  (cytoplasm)

15803. r_PAS_chr3_0282_peptide_translation
   2702 H2O + 1351 ATP + 1351 GTP + 33 L-Tyrosyl-tRNA(Tyr) + 61 L-Alanyl-tRNA(Ala) + 13 L-Arginyl-tRNA(Arg) + 18 L-Asparaginyl-tRNA(Asn) + 12 L-Cysteinyl-tRNA(Cys) + 18 L-Glutaminyl-tRNA(Gln) + 62 Glycyl-tRNA(Gly) + 13 L-Histidyl-tRNA(His) + 52 L-Isoleucyl-tRNA(Ile) + 72 L-Leucyl-tRNA(Leu) + 25 L-Lysine-tRNA (Lys) + 25 L-Methionyl-tRNA (Met) + 40 L-Phenylalanyl-tRNA(Phe) + 20 L-Prolyl-tRNA(Pro) + 57 L-Seryl-tRNA(Ser) + 50 L-Threonyl-tRNA(Thr) + 15 L-Tryptophanyl-tRNA(Trp) + 46 L-Valyl-tRNA(Val) + 19 L-Aspartyl-tRNA(Asp) + 24 L-Glutamyl-tRNA(Glu) -> 2702 H+ + 2702 Phosphate + 1351 ADP + 1351 GDP + 33 tRNA(Tyr) + 61 tRNA(Ala) + 13 tRNA(Arg) + 18 tRNA(Asn) + 12 tRNA(Cys) + 18 tRNA(Gln) + 62 tRNA(Gly) + 13 tRNA(His) + 52 tRNA(Ile) + 72 tRNA(Leu) + 25 tRNA(Lys) + 25 tRNA(Met) + 40 tRNA(Phe) + 20 tRNA(Pro) + 57 tRNA(Ser) + 50 tRNA(Thr) + 15 tRNA(Trp) + 46 tRNA(Val) + 19 tRNA(Asp) + 24 tRNA (Glu) + PAS_chr3_0282_peptide  (cytoplasm)

15804. r_PAS_chr3_0283_peptide_translation
   2242 H2O + 1121 ATP + 1121 GTP + 22 L-Tyrosyl-tRNA(Tyr) + 34 L-Alanyl-tRNA(Ala) + 20 L-Arginyl-tRNA(Arg) + 30 L-Asparaginyl-tRNA(Asn) + 13 L-Cysteinyl-tRNA(Cys) + 15 L-Glutaminyl-tRNA(Gln) + 35 Glycyl-tRNA(Gly) + 6 L-Histidyl-tRNA(His) + 35 L-Isoleucyl-tRNA(Ile) + 47 L-Leucyl-tRNA(Leu) + 36 L-Lysine-tRNA (Lys) + 11 L-Methionyl-tRNA (Met) + 15 L-Phenylalanyl-tRNA(Phe) + 34 L-Prolyl-tRNA(Pro) + 50 L-Seryl-tRNA(Ser) + 23 L-Threonyl-tRNA(Thr) + 13 L-Tryptophanyl-tRNA(Trp) + 47 L-Valyl-tRNA(Val) + 34 L-Aspartyl-tRNA(Asp) + 40 L-Glutamyl-tRNA(Glu) -> 2242 H+ + 2242 Phosphate + 1121 ADP + 1121 GDP + 22 tRNA(Tyr) + 34 tRNA(Ala) + 20 tRNA(Arg) + 30 tRNA(Asn) + 13 tRNA(Cys) + 15 tRNA(Gln) + 35 tRNA(Gly) + 6 tRNA(His) + 35 tRNA(Ile) + 47 tRNA(Leu) + 36 tRNA(Lys) + 11 tRNA(Met) + 15 tRNA(Phe) + 34 tRNA(Pro) + 50 tRNA(Ser) + 23 tRNA(Thr) + 13 tRNA(Trp) + 47 tRNA(Val) + 34 tRNA(Asp) + 40 tRNA (Glu) + PAS_chr3_0283_peptide  (cytoplasm)

15805. r_PAS_chr3_0285_peptide_translation
   3226 H2O + 1613 ATP + 1613 GTP + 30 L-Tyrosyl-tRNA(Tyr) + 36 L-Alanyl-tRNA(Ala) + 42 L-Arginyl-tRNA(Arg) + 31 L-Asparaginyl-tRNA(Asn) + 10 L-Cysteinyl-tRNA(Cys) + 27 L-Glutaminyl-tRNA(Gln) + 46 Glycyl-tRNA(Gly) + 19 L-Histidyl-tRNA(His) + 47 L-Isoleucyl-tRNA(Ile) + 64 L-Leucyl-tRNA(Leu) + 73 L-Lysine-tRNA (Lys) + 15 L-Methionyl-tRNA (Met) + 30 L-Phenylalanyl-tRNA(Phe) + 45 L-Prolyl-tRNA(Pro) + 51 L-Seryl-tRNA(Ser) + 56 L-Threonyl-tRNA(Thr) + 9 L-Tryptophanyl-tRNA(Trp) + 56 L-Valyl-tRNA(Val) + 49 L-Aspartyl-tRNA(Asp) + 70 L-Glutamyl-tRNA(Glu) -> 3226 H+ + 3226 Phosphate + 1613 ADP + 1613 GDP + 30 tRNA(Tyr) + 36 tRNA(Ala) + 42 tRNA(Arg) + 31 tRNA(Asn) + 10 tRNA(Cys) + 27 tRNA(Gln) + 46 tRNA(Gly) + 19 tRNA(His) + 47 tRNA(Ile) + 64 tRNA(Leu) + 73 tRNA(Lys) + 15 tRNA(Met) + 30 tRNA(Phe) + 45 tRNA(Pro) + 51 tRNA(Ser) + 56 tRNA(Thr) + 9 tRNA(Trp) + 56 tRNA(Val) + 49 tRNA(Asp) + 70 tRNA (Glu) + PAS_chr3_0285_peptide  (cytoplasm)

15806. r_PAS_chr3_0291_peptide_translation
   1466 H2O + 733 ATP + 733 GTP + 16 L-Tyrosyl-tRNA(Tyr) + 31 L-Alanyl-tRNA(Ala) + 18 L-Arginyl-tRNA(Arg) + 13 L-Asparaginyl-tRNA(Asn) + 6 L-Cysteinyl-tRNA(Cys) + 11 L-Glutaminyl-tRNA(Gln) + 30 Glycyl-tRNA(Gly) + 5 L-Histidyl-tRNA(His) + 23 L-Isoleucyl-tRNA(Ile) + 48 L-Leucyl-tRNA(Leu) + 20 L-Lysine-tRNA (Lys) + 14 L-Methionyl-tRNA (Met) + 17 L-Phenylalanyl-tRNA(Phe) + 17 L-Prolyl-tRNA(Pro) + 23 L-Seryl-tRNA(Ser) + 20 L-Threonyl-tRNA(Thr) + 11 L-Tryptophanyl-tRNA(Trp) + 21 L-Valyl-tRNA(Val) + 16 L-Aspartyl-tRNA(Asp) + 6 L-Glutamyl-tRNA(Glu) -> 1466 H+ + 1466 Phosphate + 733 ADP + 733 GDP + 16 tRNA(Tyr) + 31 tRNA(Ala) + 18 tRNA(Arg) + 13 tRNA(Asn) + 6 tRNA(Cys) + 11 tRNA(Gln) + 30 tRNA(Gly) + 5 tRNA(His) + 23 tRNA(Ile) + 48 tRNA(Leu) + 20 tRNA(Lys) + 14 tRNA(Met) + 17 tRNA(Phe) + 17 tRNA(Pro) + 23 tRNA(Ser) + 20 tRNA(Thr) + 11 tRNA(Trp) + 21 tRNA(Val) + 16 tRNA(Asp) + 6 tRNA (Glu) + PAS_chr3_0291_peptide  (cytoplasm)

15807. r_PAS_chr3_0294_peptide_translation
   1810 H2O + 905 ATP + 905 GTP + 12 L-Tyrosyl-tRNA(Tyr) + 28 L-Alanyl-tRNA(Ala) + 25 L-Arginyl-tRNA(Arg) + 30 L-Asparaginyl-tRNA(Asn) + 7 L-Cysteinyl-tRNA(Cys) + 18 L-Glutaminyl-tRNA(Gln) + 30 Glycyl-tRNA(Gly) + 9 L-Histidyl-tRNA(His) + 37 L-Isoleucyl-tRNA(Ile) + 42 L-Leucyl-tRNA(Leu) + 25 L-Lysine-tRNA (Lys) + 9 L-Methionyl-tRNA (Met) + 11 L-Phenylalanyl-tRNA(Phe) + 18 L-Prolyl-tRNA(Pro) + 22 L-Seryl-tRNA(Ser) + 25 L-Threonyl-tRNA(Thr) + 2 L-Tryptophanyl-tRNA(Trp) + 39 L-Valyl-tRNA(Val) + 27 L-Aspartyl-tRNA(Asp) + 36 L-Glutamyl-tRNA(Glu) -> 1810 H+ + 1810 Phosphate + 905 ADP + 905 GDP + 12 tRNA(Tyr) + 28 tRNA(Ala) + 25 tRNA(Arg) + 30 tRNA(Asn) + 7 tRNA(Cys) + 18 tRNA(Gln) + 30 tRNA(Gly) + 9 tRNA(His) + 37 tRNA(Ile) + 42 tRNA(Leu) + 25 tRNA(Lys) + 9 tRNA(Met) + 11 tRNA(Phe) + 18 tRNA(Pro) + 22 tRNA(Ser) + 25 tRNA(Thr) + 2 tRNA(Trp) + 39 tRNA(Val) + 27 tRNA(Asp) + 36 tRNA (Glu) + PAS_chr3_0294_peptide  (cytoplasm)

15808. r_PAS_chr3_0295_peptide_translation
   3326 H2O + 1663 ATP + 1663 GTP + 21 L-Tyrosyl-tRNA(Tyr) + 41 L-Alanyl-tRNA(Ala) + 28 L-Arginyl-tRNA(Arg) + 40 L-Asparaginyl-tRNA(Asn) + 5 L-Cysteinyl-tRNA(Cys) + 35 L-Glutaminyl-tRNA(Gln) + 63 Glycyl-tRNA(Gly) + 17 L-Histidyl-tRNA(His) + 65 L-Isoleucyl-tRNA(Ile) + 88 L-Leucyl-tRNA(Leu) + 54 L-Lysine-tRNA (Lys) + 14 L-Methionyl-tRNA (Met) + 44 L-Phenylalanyl-tRNA(Phe) + 31 L-Prolyl-tRNA(Pro) + 107 L-Seryl-tRNA(Ser) + 41 L-Threonyl-tRNA(Thr) + 5 L-Tryptophanyl-tRNA(Trp) + 51 L-Valyl-tRNA(Val) + 43 L-Aspartyl-tRNA(Asp) + 38 L-Glutamyl-tRNA(Glu) -> 3326 H+ + 3326 Phosphate + 1663 ADP + 1663 GDP + 21 tRNA(Tyr) + 41 tRNA(Ala) + 28 tRNA(Arg) + 40 tRNA(Asn) + 5 tRNA(Cys) + 35 tRNA(Gln) + 63 tRNA(Gly) + 17 tRNA(His) + 65 tRNA(Ile) + 88 tRNA(Leu) + 54 tRNA(Lys) + 14 tRNA(Met) + 44 tRNA(Phe) + 31 tRNA(Pro) + 107 tRNA(Ser) + 41 tRNA(Thr) + 5 tRNA(Trp) + 51 tRNA(Val) + 43 tRNA(Asp) + 38 tRNA (Glu) + PAS_chr3_0295_peptide  (cytoplasm)

15809. r_PAS_chr3_0305_peptide_translation
   1254 H2O + 627 ATP + 627 GTP + 14 L-Tyrosyl-tRNA(Tyr) + 17 L-Alanyl-tRNA(Ala) + 14 L-Arginyl-tRNA(Arg) + 15 L-Asparaginyl-tRNA(Asn) + 3 L-Cysteinyl-tRNA(Cys) + 8 L-Glutaminyl-tRNA(Gln) + 16 Glycyl-tRNA(Gly) + 10 L-Histidyl-tRNA(His) + 17 L-Isoleucyl-tRNA(Ile) + 42 L-Leucyl-tRNA(Leu) + 25 L-Lysine-tRNA (Lys) + 8 L-Methionyl-tRNA (Met) + 16 L-Phenylalanyl-tRNA(Phe) + 11 L-Prolyl-tRNA(Pro) + 20 L-Seryl-tRNA(Ser) + 15 L-Threonyl-tRNA(Thr) + 6 L-Tryptophanyl-tRNA(Trp) + 25 L-Valyl-tRNA(Val) + 21 L-Aspartyl-tRNA(Asp) + 10 L-Glutamyl-tRNA(Glu) -> 1254 H+ + 1254 Phosphate + 627 ADP + 627 GDP + 14 tRNA(Tyr) + 17 tRNA(Ala) + 14 tRNA(Arg) + 15 tRNA(Asn) + 3 tRNA(Cys) + 8 tRNA(Gln) + 16 tRNA(Gly) + 10 tRNA(His) + 17 tRNA(Ile) + 42 tRNA(Leu) + 25 tRNA(Lys) + 8 tRNA(Met) + 16 tRNA(Phe) + 11 tRNA(Pro) + 20 tRNA(Ser) + 15 tRNA(Thr) + 6 tRNA(Trp) + 25 tRNA(Val) + 21 tRNA(Asp) + 10 tRNA (Glu) + PAS_chr3_0305_peptide  (cytoplasm)

15810. r_PAS_chr3_0306_peptide_translation
   2390 H2O + 1195 ATP + 1195 GTP + 34 L-Tyrosyl-tRNA(Tyr) + 35 L-Alanyl-tRNA(Ala) + 30 L-Arginyl-tRNA(Arg) + 36 L-Asparaginyl-tRNA(Asn) + 17 L-Cysteinyl-tRNA(Cys) + 11 L-Glutaminyl-tRNA(Gln) + 32 Glycyl-tRNA(Gly) + 7 L-Histidyl-tRNA(His) + 37 L-Isoleucyl-tRNA(Ile) + 47 L-Leucyl-tRNA(Leu) + 34 L-Lysine-tRNA (Lys) + 15 L-Methionyl-tRNA (Met) + 31 L-Phenylalanyl-tRNA(Phe) + 30 L-Prolyl-tRNA(Pro) + 49 L-Seryl-tRNA(Ser) + 34 L-Threonyl-tRNA(Thr) + 6 L-Tryptophanyl-tRNA(Trp) + 37 L-Valyl-tRNA(Val) + 37 L-Aspartyl-tRNA(Asp) + 38 L-Glutamyl-tRNA(Glu) -> 2390 H+ + 2390 Phosphate + 1195 ADP + 1195 GDP + 34 tRNA(Tyr) + 35 tRNA(Ala) + 30 tRNA(Arg) + 36 tRNA(Asn) + 17 tRNA(Cys) + 11 tRNA(Gln) + 32 tRNA(Gly) + 7 tRNA(His) + 37 tRNA(Ile) + 47 tRNA(Leu) + 34 tRNA(Lys) + 15 tRNA(Met) + 31 tRNA(Phe) + 30 tRNA(Pro) + 49 tRNA(Ser) + 34 tRNA(Thr) + 6 tRNA(Trp) + 37 tRNA(Val) + 37 tRNA(Asp) + 38 tRNA (Glu) + PAS_chr3_0306_peptide  (cytoplasm)

15811. r_PAS_chr3_0317_peptide_translation
   1774 H2O + 887 ATP + 887 GTP + 19 L-Tyrosyl-tRNA(Tyr) + 22 L-Alanyl-tRNA(Ala) + 20 L-Arginyl-tRNA(Arg) + 17 L-Asparaginyl-tRNA(Asn) + 10 L-Cysteinyl-tRNA(Cys) + 12 L-Glutaminyl-tRNA(Gln) + 20 Glycyl-tRNA(Gly) + 12 L-Histidyl-tRNA(His) + 30 L-Isoleucyl-tRNA(Ile) + 54 L-Leucyl-tRNA(Leu) + 30 L-Lysine-tRNA (Lys) + 10 L-Methionyl-tRNA (Met) + 23 L-Phenylalanyl-tRNA(Phe) + 19 L-Prolyl-tRNA(Pro) + 27 L-Seryl-tRNA(Ser) + 23 L-Threonyl-tRNA(Thr) + 3 L-Tryptophanyl-tRNA(Trp) + 29 L-Valyl-tRNA(Val) + 31 L-Aspartyl-tRNA(Asp) + 32 L-Glutamyl-tRNA(Glu) -> 1774 H+ + 1774 Phosphate + 887 ADP + 887 GDP + 19 tRNA(Tyr) + 22 tRNA(Ala) + 20 tRNA(Arg) + 17 tRNA(Asn) + 10 tRNA(Cys) + 12 tRNA(Gln) + 20 tRNA(Gly) + 12 tRNA(His) + 30 tRNA(Ile) + 54 tRNA(Leu) + 30 tRNA(Lys) + 10 tRNA(Met) + 23 tRNA(Phe) + 19 tRNA(Pro) + 27 tRNA(Ser) + 23 tRNA(Thr) + 3 tRNA(Trp) + 29 tRNA(Val) + 31 tRNA(Asp) + 32 tRNA (Glu) + PAS_chr3_0317_peptide  (cytoplasm)

15812. r_PAS_chr3_0330_peptide_translation
   1106 H2O + 553 ATP + 553 GTP + 13 L-Tyrosyl-tRNA(Tyr) + 12 L-Alanyl-tRNA(Ala) + 13 L-Arginyl-tRNA(Arg) + 17 L-Asparaginyl-tRNA(Asn) + 4 L-Cysteinyl-tRNA(Cys) + 12 L-Glutaminyl-tRNA(Gln) + 19 Glycyl-tRNA(Gly) + 6 L-Histidyl-tRNA(His) + 12 L-Isoleucyl-tRNA(Ile) + 22 L-Leucyl-tRNA(Leu) + 16 L-Lysine-tRNA (Lys) + 4 L-Methionyl-tRNA (Met) + 19 L-Phenylalanyl-tRNA(Phe) + 9 L-Prolyl-tRNA(Pro) + 17 L-Seryl-tRNA(Ser) + 14 L-Threonyl-tRNA(Thr) + 7 L-Tryptophanyl-tRNA(Trp) + 21 L-Valyl-tRNA(Val) + 19 L-Aspartyl-tRNA(Asp) + 20 L-Glutamyl-tRNA(Glu) -> 1106 H+ + 1106 Phosphate + 553 ADP + 553 GDP + 13 tRNA(Tyr) + 12 tRNA(Ala) + 13 tRNA(Arg) + 17 tRNA(Asn) + 4 tRNA(Cys) + 12 tRNA(Gln) + 19 tRNA(Gly) + 6 tRNA(His) + 12 tRNA(Ile) + 22 tRNA(Leu) + 16 tRNA(Lys) + 4 tRNA(Met) + 19 tRNA(Phe) + 9 tRNA(Pro) + 17 tRNA(Ser) + 14 tRNA(Thr) + 7 tRNA(Trp) + 21 tRNA(Val) + 19 tRNA(Asp) + 20 tRNA (Glu) + PAS_chr3_0330_peptide  (cytoplasm)

15813. r_PAS_chr3_0342_peptide_translation
   3038 H2O + 1519 ATP + 1519 GTP + 14 L-Tyrosyl-tRNA(Tyr) + 45 L-Alanyl-tRNA(Ala) + 35 L-Arginyl-tRNA(Arg) + 44 L-Asparaginyl-tRNA(Asn) + 2 L-Cysteinyl-tRNA(Cys) + 29 L-Glutaminyl-tRNA(Gln) + 56 Glycyl-tRNA(Gly) + 15 L-Histidyl-tRNA(His) + 62 L-Isoleucyl-tRNA(Ile) + 74 L-Leucyl-tRNA(Leu) + 52 L-Lysine-tRNA (Lys) + 18 L-Methionyl-tRNA (Met) + 41 L-Phenylalanyl-tRNA(Phe) + 31 L-Prolyl-tRNA(Pro) + 63 L-Seryl-tRNA(Ser) + 33 L-Threonyl-tRNA(Thr) + 3 L-Tryptophanyl-tRNA(Trp) + 51 L-Valyl-tRNA(Val) + 45 L-Aspartyl-tRNA(Asp) + 46 L-Glutamyl-tRNA(Glu) -> 3038 H+ + 3038 Phosphate + 1519 ADP + 1519 GDP + 14 tRNA(Tyr) + 45 tRNA(Ala) + 35 tRNA(Arg) + 44 tRNA(Asn) + 2 tRNA(Cys) + 29 tRNA(Gln) + 56 tRNA(Gly) + 15 tRNA(His) + 62 tRNA(Ile) + 74 tRNA(Leu) + 52 tRNA(Lys) + 18 tRNA(Met) + 41 tRNA(Phe) + 31 tRNA(Pro) + 63 tRNA(Ser) + 33 tRNA(Thr) + 3 tRNA(Trp) + 51 tRNA(Val) + 45 tRNA(Asp) + 46 tRNA (Glu) + PAS_chr3_0342_peptide  (cytoplasm)

15814. r_PAS_chr3_0349_peptide_translation
   1082 H2O + 541 ATP + 541 GTP + 9 L-Tyrosyl-tRNA(Tyr) + 31 L-Alanyl-tRNA(Ala) + 14 L-Arginyl-tRNA(Arg) + 10 L-Asparaginyl-tRNA(Asn) + L-Cysteinyl-tRNA(Cys) + 8 L-Glutaminyl-tRNA(Gln) + 24 Glycyl-tRNA(Gly) + 2 L-Histidyl-tRNA(His) + 23 L-Isoleucyl-tRNA(Ile) + 28 L-Leucyl-tRNA(Leu) + 19 L-Lysine-tRNA (Lys) + 4 L-Methionyl-tRNA (Met) + 7 L-Phenylalanyl-tRNA(Phe) + 8 L-Prolyl-tRNA(Pro) + 17 L-Seryl-tRNA(Ser) + 14 L-Threonyl-tRNA(Thr) + L-Tryptophanyl-tRNA(Trp) + 19 L-Valyl-tRNA(Val) + 11 L-Aspartyl-tRNA(Asp) + 20 L-Glutamyl-tRNA(Glu) -> 1082 H+ + 1082 Phosphate + 541 ADP + 541 GDP + 9 tRNA(Tyr) + 31 tRNA(Ala) + 14 tRNA(Arg) + 10 tRNA(Asn) + tRNA(Cys) + 8 tRNA(Gln) + 24 tRNA(Gly) + 2 tRNA(His) + 23 tRNA(Ile) + 28 tRNA(Leu) + 19 tRNA(Lys) + 4 tRNA(Met) + 7 tRNA(Phe) + 8 tRNA(Pro) + 17 tRNA(Ser) + 14 tRNA(Thr) + tRNA(Trp) + 19 tRNA(Val) + 11 tRNA(Asp) + 20 tRNA (Glu) + PAS_chr3_0349_peptide  (cytoplasm)

15815. r_PAS_chr3_0354_peptide_translation
   2174 H2O + 1087 ATP + 1087 GTP + 25 L-Tyrosyl-tRNA(Tyr) + 28 L-Alanyl-tRNA(Ala) + 29 L-Arginyl-tRNA(Arg) + 29 L-Asparaginyl-tRNA(Asn) + 11 L-Cysteinyl-tRNA(Cys) + 23 L-Glutaminyl-tRNA(Gln) + 23 Glycyl-tRNA(Gly) + 20 L-Histidyl-tRNA(His) + 32 L-Isoleucyl-tRNA(Ile) + 65 L-Leucyl-tRNA(Leu) + 37 L-Lysine-tRNA (Lys) + 12 L-Methionyl-tRNA (Met) + 24 L-Phenylalanyl-tRNA(Phe) + 22 L-Prolyl-tRNA(Pro) + 42 L-Seryl-tRNA(Ser) + 32 L-Threonyl-tRNA(Thr) + 7 L-Tryptophanyl-tRNA(Trp) + 31 L-Valyl-tRNA(Val) + 24 L-Aspartyl-tRNA(Asp) + 27 L-Glutamyl-tRNA(Glu) -> 2174 H+ + 2174 Phosphate + 1087 ADP + 1087 GDP + 25 tRNA(Tyr) + 28 tRNA(Ala) + 29 tRNA(Arg) + 29 tRNA(Asn) + 11 tRNA(Cys) + 23 tRNA(Gln) + 23 tRNA(Gly) + 20 tRNA(His) + 32 tRNA(Ile) + 65 tRNA(Leu) + 37 tRNA(Lys) + 12 tRNA(Met) + 24 tRNA(Phe) + 22 tRNA(Pro) + 42 tRNA(Ser) + 32 tRNA(Thr) + 7 tRNA(Trp) + 31 tRNA(Val) + 24 tRNA(Asp) + 27 tRNA (Glu) + PAS_chr3_0354_peptide  (cytoplasm)

15816. r_PAS_chr3_0357_peptide_translation
   2042 H2O + 1021 ATP + 1021 GTP + 19 L-Tyrosyl-tRNA(Tyr) + 38 L-Alanyl-tRNA(Ala) + 26 L-Arginyl-tRNA(Arg) + 28 L-Asparaginyl-tRNA(Asn) + 8 L-Cysteinyl-tRNA(Cys) + 13 L-Glutaminyl-tRNA(Gln) + 36 Glycyl-tRNA(Gly) + 10 L-Histidyl-tRNA(His) + 35 L-Isoleucyl-tRNA(Ile) + 59 L-Leucyl-tRNA(Leu) + 25 L-Lysine-tRNA (Lys) + 12 L-Methionyl-tRNA (Met) + 29 L-Phenylalanyl-tRNA(Phe) + 27 L-Prolyl-tRNA(Pro) + 32 L-Seryl-tRNA(Ser) + 28 L-Threonyl-tRNA(Thr) + 11 L-Tryptophanyl-tRNA(Trp) + 30 L-Valyl-tRNA(Val) + 23 L-Aspartyl-tRNA(Asp) + 21 L-Glutamyl-tRNA(Glu) -> 2042 H+ + 2042 Phosphate + 1021 ADP + 1021 GDP + 19 tRNA(Tyr) + 38 tRNA(Ala) + 26 tRNA(Arg) + 28 tRNA(Asn) + 8 tRNA(Cys) + 13 tRNA(Gln) + 36 tRNA(Gly) + 10 tRNA(His) + 35 tRNA(Ile) + 59 tRNA(Leu) + 25 tRNA(Lys) + 12 tRNA(Met) + 29 tRNA(Phe) + 27 tRNA(Pro) + 32 tRNA(Ser) + 28 tRNA(Thr) + 11 tRNA(Trp) + 30 tRNA(Val) + 23 tRNA(Asp) + 21 tRNA (Glu) + PAS_chr3_0357_peptide  (cytoplasm)